Transport, Inner Membrane in an organism or community that the file does not name (part 1 of 2)
Subsystem of SRR9274611.asm1 (Gibbons-Lab/2021_microbiome_course_data), a genome-scale metabolic model of an organism or community that the file does not name. It holds 235 reactions and 85 genes.
The model file names no subsystems; reactions are grouped by the subsystem or pathway that their identifiers have in BiGG, VMH, KEGG or MetaCyc, so a group may be only a fragment of its pathway.

- 1,2-Diacyl-sn-glycerol (didodecanoyl, n-C12:0) [periplasm] => 1,2-Diacyl-sn-glycerol (didodecanoyl, n-C12:0) [cytosol]. 1,2 diacylglycerol transport via flipping (periplasm to cytoplasm, n-C12:0), no gene assigned. MetaNetX MNXR94675.
- 1,2-Diacyl-sn-glycerol (ditetradecanoyl, n-C14:0) [periplasm] => 1,2-Diacyl-sn-glycerol (ditetradecanoyl, n-C14:0) [cytosol]. 1,2 diacylglycerol transport via flipping (periplasm to cytoplasm, n-C14:0), no gene assigned. MetaNetX MNXR94676.
- 1,2-Diacyl-sn-glycerol (ditetradec-7-enoyl, n-C14:1) [periplasm] => 1,2-Diacyl-sn-glycerol (ditetradec-7-enoyl, n-C14:1) [cytosol]. 1,2 diacylglycerol transport via flipping (periplasm to cytoplasm, n-C14:1), no gene assigned. MetaNetX MNXR94677.
- 1,2-Diacyl-sn-glycerol (dihexadecanoyl, n-C16:0) [periplasm] => 1,2-Diacyl-sn-glycerol (dihexadecanoyl, n-C16:0) [cytosol]. 1,2 diacylglycerol transport via flipping (periplasm to cytoplasm, n-C16:0), no gene assigned. MetaNetX MNXR94678.
- 1,2-Diacyl-sn-glycerol (dihexadec-9-enoyl, n-C16:1) [periplasm] => 1,2-Diacyl-sn-glycerol (dihexadec-9-enoyl, n-C16:1) [cytosol]. 1,2 diacylglycerol transport via flipping (periplasm to cytoplasm, n-C16:1), no gene assigned. MetaNetX MNXR94679.
- 1,2-Diacyl-sn-glycerol (dioctadecanoyl, n-C18:0) [periplasm] => 1,2-Diacyl-sn-glycerol (dioctadecanoyl, n-C18:0) [cytosol]. 1,2 diacylglycerol transport via flipping (periplasm to cytoplasm, n-C18:0), no gene assigned. MetaNetX MNXR94680.
- 1,2-Diacyl-sn-glycerol (dioctadec-11-enoyl, n-C18:1) [periplasm] => 1,2-Diacyl-sn-glycerol (dioctadec-11-enoyl, n-C18:1) [cytosol]. 1,2 diacylglycerol transport via flipping (periplasm to cytoplasm, n-C18:1), no gene assigned. MetaNetX MNXR94681.
- (R)-Propane-1,2-diol [periplasm] <=> (R)-Propane-1,2-diol [cytosol]. (R)-Propane-1,2-diol facilitated transport (periplasm), encoded by k141_25_75. MetaNetX MNXR94683.
- (S)-Propane-1,2-diol [periplasm] <=> (S)-Propane-1,2-diol [cytosol]. (S)-Propane-1,2-diol facilitated transport (periplasm), encoded by k141_25_75. MetaNetX MNXR94684.
- 1,4-alpha-D-glucan [periplasm] + ATP [cytosol] + H2O [cytosol] => 1,4-alpha-D-glucan [cytosol] + ADP [cytosol] + H+ [cytosol] + Phosphate [cytosol]. 1,4-alpha-D-glucan transport via ABC system (periplasm), encoded by k141_276_45 or k141_323_15. MetaNetX MNXR94693.
- 2,5-diketo-D-gluconate [periplasm] + H+ [periplasm] => 2,5-diketo-D-gluconate [cytosol] + H+ [cytosol]. 2 5 diketo D gluconate transport via proton symport  reversible  periplasm, no gene assigned.
- 2-Acyl-sn-glycero-3-phosphoethanolamine (n-C12:0) [periplasm] => 2-Acyl-sn-glycero-3-phosphoethanolamine (n-C12:0) [cytosol]. 2-Acyl-sn-glycero-3-phosphoethanolamine (n-C12:0) transporter via facilitated diffusion (periplasm), no gene assigned. MetaNetX MNXR94750.
- 2-Acyl-sn-glycero-3-phosphoethanolamine (n-C14:0) [periplasm] => 2-Acyl-sn-glycero-3-phosphoethanolamine (n-C14:0) [cytosol]. 2-Acyl-sn-glycero-3-phosphoethanolamine (n-C14:0) transporter via facilitated diffusion (periplasm), no gene assigned. MetaNetX MNXR94751.
- 2-Acyl-sn-glycero-3-phosphoethanolamine (n-C14:1) [periplasm] => 2-Acyl-sn-glycero-3-phosphoethanolamine (n-C14:1) [cytosol]. 2-Acyl-sn-glycero-3-phosphoethanolamine (n-C14:1) transporter via facilitated diffusion (periplasm), no gene assigned. MetaNetX MNXR94752.
- 2-Acyl-sn-glycero-3-phosphoethanolamine (n-C16:0) [periplasm] => 2-Acyl-sn-glycero-3-phosphoethanolamine (n-C16:0) [cytosol]. 2-Acyl-sn-glycero-3-phosphoethanolamine (n-C16:0) transporter via facilitated diffusion (periplasm), no gene assigned. MetaNetX MNXR94753.
- 2-Acyl-sn-glycero-3-phosphoethanolamine (n-C16:1) [periplasm] => 2-Acyl-sn-glycero-3-phosphoethanolamine (n-C16:1) [cytosol]. 2-Acyl-sn-glycero-3-phosphoethanolamine (n-C16:1) transporter via facilitated diffusion (periplasm), no gene assigned. MetaNetX MNXR94754.
- 2-Acyl-sn-glycero-3-phosphoethanolamine (n-C18:0) [periplasm] => 2-Acyl-sn-glycero-3-phosphoethanolamine (n-C18:0) [cytosol]. 2-Acyl-sn-glycero-3-phosphoethanolamine (n-C18:0) transporter via facilitated diffusion (periplasm), no gene assigned. MetaNetX MNXR94755.
- 2-Acyl-sn-glycero-3-phosphoethanolamine (n-C18:1) [periplasm] => 2-Acyl-sn-glycero-3-phosphoethanolamine (n-C18:1) [cytosol]. 2-Acyl-sn-glycero-3-phosphoethanolamine (n-C18:1) transporter via facilitated diffusion (periplasm), no gene assigned. MetaNetX MNXR94756.
- 2-Acyl-sn-glycero-3-phosphoglycerol (n-C12:0) [periplasm] => 2-Acyl-sn-glycero-3-phosphoglycerol (n-C12:0) [cytosol]. 2-Acyl-sn-glycero-3-phosphoglycerol (n-C12:0) transporter via facilitated diffusion (periplasm), no gene assigned. MetaNetX MNXR94764.
- 2-Acyl-sn-glycero-3-phosphoglycerol (n-C14:1) [periplasm] => 2-Acyl-sn-glycero-3-phosphoglycerol (n-C14:1) [cytosol]. 2-Acyl-sn-glycero-3-phosphoglycerol (n-C14:1) transporter via facilitated diffusion (periplasm), no gene assigned. MetaNetX MNXR94766.
- 2-Acyl-sn-glycero-3-phosphoglycerol (n-C16:1) [periplasm] => 2-Acyl-sn-glycero-3-phosphoglycerol (n-C16:1) [cytosol]. 2-Acyl-sn-glycero-3-phosphoglycerol (n-C16:1) transporter via facilitated diffusion (periplasm), no gene assigned. MetaNetX MNXR94768.
- 2-Acyl-sn-glycero-3-phosphoglycerol (n-C18:1) [periplasm] => 2-Acyl-sn-glycero-3-phosphoglycerol (n-C18:1) [cytosol]. 2-Acyl-sn-glycero-3-phosphoglycerol (n-C18:1) transporter via facilitated diffusion (periplasm), no gene assigned. MetaNetX MNXR94770.
- 2-Dehydro-D-gluconate [periplasm] + H+ [periplasm] => 2-Dehydro-D-gluconate [cytosol] + H+ [cytosol]. 2 ketogluconate transporter, no gene assigned. MetaNetX MNXR94790.
- 4-Hydroxybenzoate [cytosol] + H+ [periplasm] => 4-Hydroxybenzoate [periplasm] + H+ [cytosol]. 4-hydroxybenzoate transport out via antiporter, encoded by k141_285_120.
- 4 Oxopentanoate [periplasm] + Sodium [periplasm] => 4 Oxopentanoate [cytosol] + Sodium [cytosol]. 4 Oxopentanoate transport via Na symport, no gene assigned.
- N-Acetyl-D-glucosamine [periplasm] + Phosphoenolpyruvate [cytosol] => N-Acetyl-D-glucosamine 6-phosphate [cytosol] + Pyruvate [cytosol]. N-Acetyl-D-glucosamine transport via PEP:Pyr PTS  (periplasm), encoded by k141_257_34. MetaNetX MNXR95253.
- Acetate [periplasm] + H+ [periplasm] => Acetate [cytosol] + H+ [cytosol]. Acetate transport out via proton symport (periplasm), no gene assigned. MetaNetX MNXR95429.
- Adenine [periplasm] + H+ [periplasm] => Adenine [cytosol] + H+ [cytosol]. Adenine transport via proton symport (reversible) (periplasm), encoded by k141_263_27. Rhea 28719, 28720; MetaNetX MNXR95446.
- Adenosine [periplasm] + H+ [periplasm] => Adenosine [cytosol] + H+ [cytosol]. Adenosine transport in via proton symport (periplasm), encoded by k141_316_125. Rhea 29987, 29988; MetaNetX MNXR95461.
- D-Alanyl-D-alanine [periplasm] + ATP [cytosol] + H2O [cytosol] => ADP [cytosol] + D-Alanyl-D-alanine [cytosol] + H+ [cytosol] + Phosphate [cytosol]. D-alanyl-D-alanine (DalaDala) transport via ABC system (periplasm), encoded by k141_65_38. MetaNetX MNXR95677.
- L-Alanine [periplasm] + ATP [cytosol] + H2O [cytosol] => ADP [cytosol] + L-Alanine [cytosol] + H+ [cytosol] + Phosphate [cytosol]. L-alanine transport via ABC system (periplasm), encoded by k141_182_56 or k141_261_55 or (k141_182_56 and k141_285_39). MetaNetX MNXR95703.
- L-Alanine [periplasm] + H+ [periplasm] => L-Alanine [cytosol] + H+ [cytosol]. L-alanine transport in via proton symport (periplasm), encoded by k141_316_69. Rhea 29443, 29444; MetaNetX MNXR95704.
- L-Alanine [periplasm] + Sodium [periplasm] => L-Alanine [cytosol] + Sodium [cytosol]. L-alanine transport in via sodium symport (periplasm), encoded by k141_263_30. Rhea 29283, 29284; MetaNetX MNXR95692.
- Ampicillin [periplasm] => Ampicillin [cytosol]. Ampicilin transport  periplasm, no gene assigned.
- L-Arginine [periplasm] + ATP [cytosol] + H2O [cytosol] => ADP [cytosol] + L-Arginine [cytosol] + H+ [cytosol] + Phosphate [cytosol]. L-arginine transport via ABC system (periplasm) (EC 3.6.3.21), encoded by k141_114_79 or k141_175_98 or k141_276_58. Rhea 29879, 29880; MetaNetX MNXR95952.
- Arsenite [cytosol] + Sodium [periplasm] => Arsenite [periplasm] + Sodium [cytosol]. Arsenite transporter via sodium antiport (periplasm), encoded by k141_253_3. MetaNetX MNXR96071.
- L-Aspartate [periplasm] + ATP [cytosol] + H2O [cytosol] => ADP [cytosol] + L-Aspartate [cytosol] + H+ [cytosol] + Phosphate [cytosol]. L-aspartate transport via ABC system (periplasm) (EC 3.6.3.21), encoded by k141_175_98 or k141_182_54 or k141_276_166. Rhea 29039, 29040; MetaNetX MNXR96103.
- L-Aspartate [periplasm] <=> L-Aspartate [cytosol]. L-aspartate uptake via facillitated diffusion, encoded by k141_58_45.
- L-Aspartate [periplasm] + Succinate [cytosol] <=> L-Aspartate [cytosol] + Succinate [periplasm]. Succinate:aspartate antiporter (periplasm), encoded by k141_324_14. Rhea 29343, 29344; MetaNetX MNXR104611.
- Succinate [periplasm] <=> Succinate [cytosol]. Succinate transport via diffusion in (periplasm), encoded by k141_58_45.
- Fumarate [periplasm] + Succinate [cytosol] <=> Fumarate [cytosol] + Succinate [periplasm]. Succinate:fumarate antiporter (periplasm), encoded by k141_324_14. Rhea 29323, 29324; MetaNetX MNXR104633.
- Fumarate [periplasm] <=> Fumarate [cytosol]. Fumarate transport via diffusion in (periplasm), encoded by k141_58_45.
- 3 H+ [periplasm] + Succinate [periplasm] => 3 H+ [cytosol] + Succinate [cytosol]. Succintate transport via proton symport (3 H) (periplasm), encoded by k141_324_14. MetaNetX MNXR104621.
- L-Malate [periplasm] + Succinate [cytosol] <=> L-Malate [cytosol] + Succinate [periplasm]. Succinate:malate antiporter (periplasm), encoded by k141_324_14. Rhea 29327, 29328; MetaNetX MNXR97456.
- Succinate [cytosol] + D-tartrate [periplasm] <=> Succinate [periplasm] + D-tartrate [cytosol]. Succinate:D-tartrate antiporter (periplasm), encoded by k141_324_14. Rhea 34763, 34764; MetaNetX MNXR104642.
- D-tartrate [periplasm] <=> D-tartrate [cytosol]. D Tartrate facilitated transport periplasm, encoded by k141_285_65. Rhea 35199, 35200; MetaNetX MNXR104722.
- L-Aspartate [periplasm] + 3 H+ [periplasm] => L-Aspartate [cytosol] + 3 H+ [cytosol]. L-asparate transport via proton symport (3 H) (periplasm), encoded by k141_324_14. MetaNetX MNXR96105.
- L-Aspartate [periplasm] + H+ [periplasm] => L-Aspartate [cytosol] + H+ [cytosol]. L-aspartate transport in via proton symport (periplasm), encoded by k141_261_15. MetaNetX MNXR96106.
- ATP [cytosol] + H2O [cytosol] + Bicarbonate [periplasm] => ADP [cytosol] + H+ [cytosol] + Bicarbonate [cytosol] + Phosphate [cytosol]. Bicarbonate transport via ABC system (periplasm), encoded by k141_65_38 and k141_66_38. MetaNetX MNXR96227.
- Benzoate [periplasm] + H+ [periplasm] => Benzoate [cytosol] + H+ [cytosol]. Benzoate transport in via proton symport (periplasm), no gene assigned. MetaNetX MNXR96371.
- ATP [cytosol] + Calcium [periplasm] + H2O [cytosol] => ADP [cytosol] + Calcium [cytosol] + H+ [cytosol] + Phosphate [cytosol]. Calcium transport via ABC system (periplasm) (EC 3.6.3.8), encoded by k141_175_142 or k141_65_127. Rhea 18105, 18106; MetaNetX MNXR96434.
- ATP [cytosol] + Cys Gly [periplasm] + H2O [cytosol] => ADP [cytosol] + Cys Gly [cytosol] + H+ [cytosol] + Phosphate [cytosol]. L-Cysteinylglycine (Cys-Gly) transport via ABC system (periplasm), encoded by k141_65_38. MetaNetX MNXR96656.
- ATP [cytosol] + Choline [periplasm] + H2O [cytosol] => ADP [cytosol] + Choline [cytosol] + H+ [cytosol] + Phosphate [cytosol]. Choline transport via ABC system (periplasm), encoded by k141_15_9 or k141_285_96 or (k141_15_8 and k141_15_9). Rhea 38715, 38716; MetaNetX MNXR96691.
- Chloramphenicol [periplasm] => Chloramphenicol [cytosol]. Chloramphenicol transport via diffusion  periplasm to cytosol, no gene assigned.
- CO2 [periplasm] <=> CO2 [cytosol]. CO2 transporter via diffusion (periplasm), spontaneous (no gene). MetaNetX MNXR96810.
- ATP [cytosol] + L-Carnitine [periplasm] + H2O [cytosol] => ADP [cytosol] + L-Carnitine [cytosol] + H+ [cytosol] + Phosphate [cytosol]. L-carnitine transport via ABC system (periplasm), encoded by k141_15_9 or (k141_15_8 and k141_15_9) or (k141_15_7 and k141_15_8 and k141_15_9). Rhea 38719, 38720; MetaNetX MNXR96905.
- ATP [cytosol] + Crotonobetaine [periplasm] + H2O [cytosol] => ADP [cytosol] + Crotonobetaine [cytosol] + H+ [cytosol] + Phosphate [cytosol]. Crotonobetaine transport via ABC system (periplasm), encoded by (k141_15_8 and k141_15_9) or (k141_15_7 and k141_15_8 and k141_15_9). MetaNetX MNXR96938.
- Crotonobetaine [periplasm] + H+ [periplasm] <=> Crotonobetaine [cytosol] + H+ [cytosol]. Cronobetaine outward transport (H+ antiport), no gene assigned. MetaNetX MNXR96939.
- ATP [cytosol] + Copper [periplasm] + H2O [cytosol] => ADP [cytosol] + Copper [cytosol] + H+ [cytosol] + Phosphate [cytosol]. Copper transport via ABC system (periplasm) (EC 3.6.3.4), encoded by k141_101_147 or k141_18_459. Rhea 10376, 10377; MetaNetX MNXR96952.
- Cytidine [periplasm] + H+ [periplasm] => Cytidine [cytosol] + H+ [cytosol]. Cytidine transport in via proton symport (periplasm), encoded by k141_316_125. Rhea 29983, 29984; MetaNetX MNXR97044.
- Carbon monoxide [periplasm] <=> Carbon monoxide [cytosol]. Co transport via diffusion (periplasm to cytosol), spontaneous (no gene). MetaNetX MNXR96863.
- Deoxyadenosine [periplasm] + H+ [periplasm] => Deoxyadenosine [cytosol] + H+ [cytosol]. Deoxyadenosine transport in via proton symport (periplasm), encoded by k141_316_125. Rhea 29979, 29980; MetaNetX MNXR97080.
- D-Alanine [periplasm] + ATP [cytosol] + H2O [cytosol] => ADP [cytosol] + D-Alanine [cytosol] + H+ [cytosol] + Phosphate [cytosol]. D-alanine transport via ABC peptide transporter, no gene assigned.
- Deoxycytidine [periplasm] + H+ [periplasm] => Deoxycytidine [cytosol] + H+ [cytosol]. Deoxycytidine transport in via proton symport (periplasm), encoded by k141_316_125. Rhea 29975, 29976; MetaNetX MNXR97209.
- Deoxyguanosine [periplasm] + H+ [periplasm] => Deoxyguanosine [cytosol] + H+ [cytosol]. Deoxyguanosine transport in via proton symport (periplasm), encoded by k141_316_125. MetaNetX MNXR97325.
- Deoxyinosine [periplasm] + H+ [periplasm] => Deoxyinosine [cytosol] + H+ [cytosol]. Deoxyinosine transport in via proton symport (periplasm), encoded by k141_316_125. Rhea 29971, 29972; MetaNetX MNXR97465.
- Deoxyribose [periplasm] + H+ [periplasm] => Deoxyribose [cytosol] + H+ [cytosol]. Deoxy D ribose transport via proton symport periplasm, encoded by k141_285_149. MetaNetX MNXR97784.
- Deoxyuridine [periplasm] + H+ [periplasm] => Deoxyuridine [cytosol] + H+ [cytosol]. Deoxyuridine transport in via proton symport (periplasm), encoded by k141_316_125. Rhea 29967, 29968; MetaNetX MNXR97820.
- 1-deoxy-D-xylulose [periplasm] + H+ [periplasm] => 1-deoxy-D-xylulose [cytosol] + H+ [cytosol]. 1-deoxy-d-xyluose transport, no gene assigned. MetaNetX MNXR97834.
- H+ [periplasm] + D-Lactate [periplasm] => H+ [cytosol] + D-Lactate [cytosol]. D-lactate transport via proton symport (periplasm), encoded by k141_276_72. MetaNetX MNXR97838.
- Ethanol [periplasm] <=> Ethanol [cytosol]. Ethanol reversible transport via diffusion (periplasm), spontaneous (no gene). Rhea 35267, 35268; MetaNetX MNXR97980.
- ATP [cytosol] + CoA [cytosol] + H+ [periplasm] + Isobutyrate [periplasm] => AMP [cytosol] + H+ [cytosol] + Isobutyryl-CoA [cytosol] + Diphosphate [cytosol]. Fatty-acid--CoA ligase (isobutanoate transport via vectoral Co-A coupling), encoded by k141_317_13. MetaNetX MNXR99199.
- ATP [cytosol] + Butyrate (n-C4:0) [periplasm] + CoA [cytosol] + H+ [periplasm] => AMP [cytosol] + Butanoyl-CoA [cytosol] + H+ [cytosol] + Diphosphate [cytosol]. Fatty-acid--CoA ligase (butanoate transport via vectoral Co-A coupling), encoded by k141_317_13. MetaNetX MNXR99201.
- 3-Methylbutanoic acid [periplasm] + ATP [cytosol] + CoA [cytosol] + H+ [periplasm] => AMP [cytosol] + H+ [cytosol] + Isovaleryl-CoA [cytosol] + Diphosphate [cytosol]. Fatty-acid--CoA ligase (isovalerate transport via vectoral Co-A coupling), encoded by k141_317_13. MetaNetX MNXR99202.
- ATP [cytosol] + CoA [cytosol] + H+ [periplasm] + Pentanoate [periplasm] => AMP [cytosol] + H+ [cytosol] + Diphosphate [cytosol] + Pentanoyl-CoA [cytosol]. Fatty-acid--CoA ligase (pentanoate / valerate transport via vectoral Co-A coupling), encoded by k141_133_42 or k141_317_13 or k141_75_16. MetaNetX MNXR99203.
- Formaldehyde [periplasm] <=> Formaldehyde [cytosol]. Formaldehyde transport via diffusion (periplasm), spontaneous (no gene). MetaNetX MNXR99238.
- Iron (Fe3+) [periplasm] + GTP [cytosol] + H2O [cytosol] => Iron (Fe3+) [cytosol] + GDP [cytosol] + H+ [cytosol] + Phosphate [cytosol]. Iron (III) transport via ABC system (GTP) (periplasm), encoded by k141_190_47. MetaNetX MNXR99513.
- ATP [cytosol] + Enterochelin [cytosol] + H2O [cytosol] => ADP [cytosol] + Enterochelin [periplasm] + H+ [cytosol] + Phosphate [cytosol]. Enterochelin transport2 via ABC system periplasm, encoded by k141_18_320. MetaNetX MNXR99542.
- D-Fructose [periplasm] + Phosphoenolpyruvate [cytosol] => D-Fructose 6-phosphate [cytosol] + Pyruvate [cytosol]. Fructose transport via PEP:Pyr PTS (f6p generating) (periplasm), encoded by k141_257_34. MetaNetX MNXR99662.
- D-Fructose [periplasm] + Phosphoenolpyruvate [cytosol] => D-Fructose 1-phosphate [cytosol] + Pyruvate [cytosol]. D-fructose transport via PEP:Pyr PTS (periplasm), encoded by k141_257_34. MetaNetX MNXR99661.
- L-Fucose [periplasm] + H+ [periplasm] => L-Fucose [cytosol] + H+ [cytosol]. L-fucose transport via proton symport (periplasm), encoded by k141_18_84. MetaNetX MNXR99703.
- Fumarate [periplasm] + 3 H+ [periplasm] => Fumarate [cytosol] + 3 H+ [cytosol]. Fumarate transport via proton symport (3 H) (periplasm), encoded by k141_324_14. MetaNetX MNXR99712.
- ATP [cytosol] + Glycerophosphoglycerol [periplasm] + H2O [cytosol] => ADP [cytosol] + Glycerophosphoglycerol [cytosol] + H+ [cytosol] + Phosphate [cytosol]. Sn-glycerol-3-phosphoglycerol transport via ABC system (periplasm), no gene assigned. MetaNetX MNXR99885.
- D-Galactarate [periplasm] + H+ [periplasm] => D-Galactarate [cytosol] + H+ [cytosol]. D-galactarte transport via proton symport, reversible (periplasm), encoded by k141_25_174 or k141_25_85. MetaNetX MNXR99962.
- D-Galacturonate [periplasm] + H+ [periplasm] => D-Galacturonate [cytosol] + H+ [cytosol]. D-galacturonate transport via proton symport, reversible (periplasm), encoded by k141_307_106. MetaNetX MNXR100020.
- ATP [cytosol] + D-Galactose [periplasm] + H2O [cytosol] => ADP [cytosol] + D-Galactose [cytosol] + H+ [cytosol] + Phosphate [cytosol]. D-galactose transport via ABC system (periplasm) (EC 3.6.3.17), encoded by k141_285_39. MetaNetX MNXR100023.
- D-Galactose [periplasm] + H+ [periplasm] => D-Galactose [cytosol] + H+ [cytosol]. D-galactose transport in via proton symport (periplasm), encoded by k141_18_94 or k141_316_59. Rhea 29019, 29020; MetaNetX MNXR100026.
- D-Glucuronate [periplasm] + H+ [periplasm] => D-Glucuronate [cytosol] + H+ [cytosol]. D-glucuronate transport via proton symport, reversible (periplasm), encoded by k141_307_106. Rhea 28955, 28956; MetaNetX MNXR100234.
- D-Glucose [periplasm] + Phosphoenolpyruvate [cytosol] => D-Glucose 6-phosphate [cytosol] + Pyruvate [cytosol]. D-glucose transport via PEP:Pyr PTS (periplasm), encoded by k141_257_34. MetaNetX MNXR100237.
- D-Glucose [periplasm] + H+ [periplasm] => D-Glucose [cytosol] + H+ [cytosol]. D-glucose transport in via proton symport (periplasm), encoded by k141_18_94 or k141_202_168 or k141_316_59. MetaNetX MNXR100238.
- ATP [cytosol] + L-Glutamine [periplasm] + H2O [cytosol] => ADP [cytosol] + L-Glutamine [cytosol] + H+ [cytosol] + Phosphate [cytosol]. L-glutamine transport via ABC system (periplasm) (EC 3.6.3.21), encoded by k141_18_62. Rhea 29895, 29896; MetaNetX MNXR100258.
- 4-Aminobutanoate [cytosol] + L-Glutamate [periplasm] <=> 4-Aminobutanoate [periplasm] + L-Glutamate [cytosol]. 4-aminobutyrate/glutamate antiport (periplasm), encoded by k141_175_175. Rhea 28919, 28920; MetaNetX MNXR100276.
- ATP [cytosol] + L-Glutamate [periplasm] + H2O [cytosol] => ADP [cytosol] + L-Glutamate [cytosol] + H+ [cytosol] + Phosphate [cytosol]. L-glutamate transport via ABC system (periplasm) (EC 3.6.3.21), encoded by k141_175_98 or k141_182_54 or k141_276_166. Rhea 29035, 29036; MetaNetX MNXR100299.
- L-Glutamate [periplasm] + H+ [periplasm] => L-Glutamate [cytosol] + H+ [cytosol]. L-glutamate transport via proton symport, reversible (periplasm), encoded by k141_261_15. MetaNetX MNXR100300.
- D-Glyceraldehyde [periplasm] <=> D-Glyceraldehyde [cytosol]. Glyceraldehyde facilitated diffusion (periplasm), encoded by k141_100_31 or k141_25_75. MetaNetX MNXR100311.
- Glycolate [periplasm] + H+ [periplasm] => Glycolate [cytosol] + H+ [cytosol]. Glycolate transport via proton symport, reversible (periplasm), encoded by k141_276_72. Rhea 29411, 29412; MetaNetX MNXR100334.
- Glycerol [cytosol] <=> Glycerol [periplasm]. Glycerol transport via channel (periplasm), encoded by k141_100_31 or k141_25_75 (can also be spontaneous). Rhea 29675, 29676; MetaNetX MNXR100343.
- Guanosine [periplasm] + H+ [periplasm] => Guanosine [cytosol] + H+ [cytosol]. Guanosine transport in via proton symport (periplasm), encoded by k141_316_125. MetaNetX MNXR100434.
- Guanine [periplasm] + H+ [periplasm] => Guanine [cytosol] + H+ [cytosol]. Guanine transport in via proton symport (periplasm), encoded by k141_263_27. MetaNetX MNXR100466.
- Guanine [periplasm] <=> Guanine [cytosol]. Guanine transport via diffusion (periplasm), encoded by k141_263_27. MetaNetX MNXR100465.
- H2O [periplasm] <=> H2O [cytosol]. H2O transport via diffusion (periplasm), encoded by k141_100_31 or k141_25_75 (can also be spontaneous). Rhea 29667, 29668; MetaNetX MNXR98641.
- Hydrogen [periplasm] <=> Hydrogen [cytosol]. Hydrogen transport diffusion (periplasm), encoded by (k141_25_101 and k141_25_99) (can also be spontaneous). MetaNetX MNXR100495.
- Mercury charged 2 [periplasm] => Mercury charged 2 [cytosol]. Mercury  Hg2  transport via diffusion  periplasm to cytoplasm, no gene assigned.
- ATP [cytosol] + H2O [cytosol] + L-Histidine [periplasm] => ADP [cytosol] + H+ [cytosol] + L-Histidine [cytosol] + Phosphate [cytosol]. L-histidine transport via ABC system (periplasm) (EC 3.6.3.21), encoded by k141_175_98 or k141_261_55. Rhea 29891, 29892; MetaNetX MNXR100644.
- ATP [cytosol] + H2O [cytosol] + L-Isoleucine [periplasm] => ADP [cytosol] + H+ [cytosol] + L-Isoleucine [cytosol] + Phosphate [cytosol]. L-isoleucine transport via ABC system (periplasm), encoded by k141_175_98 or k141_182_56 or (k141_182_56 and k141_261_55) or (k141_182_56 and k141_285_39). Rhea 29819, 29820; MetaNetX MNXR100821.
- H+ [periplasm] + Indole [periplasm] => H+ [cytosol] + Indole [cytosol]. Indole transport via proton symport, irreversible (periplasm), encoded by k141_18_367 or (k141_114_70 and k141_18_367). Rhea 29227, 29228; MetaNetX MNXR100835.
- H+ [periplasm] + Inosine [periplasm] => H+ [cytosol] + Inosine [cytosol]. Inosine transport in via proton symport (periplasm), encoded by k141_316_125. Rhea 29963, 29964; MetaNetX MNXR100850.
- L-alanine-D-glutamate [periplasm] + H+ [periplasm] => L-alanine-D-glutamate [cytosol] + H+ [cytosol]. L-alanyl-D-glutamate transport in via proton symport (periplasm), encoded by k141_316_69. Rhea 35123, 35124; MetaNetX MNXR101004.
- L-alanine-L-glutamate [periplasm] + H+ [periplasm] => L-alanine-L-glutamate [cytosol] + H+ [cytosol]. L-alanyl-L-glutamate transport in via proton symport (periplasm), encoded by k141_316_69. Rhea 35131, 35132; MetaNetX MNXR101006.
- H+ [periplasm] + Lactose [cytosol] => H+ [cytosol] + Lactose [periplasm]. Lactose transport via proton aniport (periplasm), encoded by k141_58_5. Rhea 28863, 28864; MetaNetX MNXR101026.
- L-Cysteate [periplasm] + ATP [cytosol] + H2O [cytosol] => L-Cysteate [cytosol] + ADP [cytosol] + H+ [cytosol] + Phosphate [cytosol]. L-cysteate transport via ABC system (periplasm), encoded by k141_66_38. MetaNetX MNXR101033.
- ATP [cytosol] + H2O [cytosol] + L-Leucine [periplasm] => ADP [cytosol] + H+ [cytosol] + L-Leucine [cytosol] + Phosphate [cytosol]. L-leucine transport via ABC system (periplasm), encoded by k141_175_98 or k141_182_56 or k141_261_55 or (k141_182_56 and k141_261_55) or (k141_182_56 and k141_285_39). Rhea 29807, 29808; MetaNetX MNXR101054.
- H+ [periplasm] + L-Lyxose [periplasm] => H+ [cytosol] + L-Lyxose [cytosol]. L-Lyxose transport via proton symport (periplasm), encoded by k141_133_31. MetaNetX MNXR101271.
- H+ [periplasm] + L-Lactate [periplasm] => H+ [cytosol] + L-Lactate [cytosol]. L-lactate reversible transport via proton symport (periplasm), encoded by k141_276_72. Rhea 29415, 29416; MetaNetX MNXR101277.
- ATP [cytosol] + H2O [cytosol] + Maltohexaose [periplasm] => ADP [cytosol] + H+ [cytosol] + Maltohexaose [cytosol] + Phosphate [cytosol]. Maltohexaose transport via ABC system (periplasm), encoded by k141_276_45 or k141_323_15. MetaNetX MNXR101353.
- ATP [cytosol] + H2O [cytosol] + Maltose [periplasm] => ADP [cytosol] + H+ [cytosol] + Maltose [cytosol] + Phosphate [cytosol]. Maltose transport via ABC system (periplasm) (EC 3.6.3.19), encoded by k141_276_45 or k141_323_15. Rhea 22132, 22133; MetaNetX MNXR101362.
- Maltose [periplasm] + Phosphoenolpyruvate [cytosol] => Maltose 6'-phosphate [cytosol] + Pyruvate [cytosol]. Maltose transport via PEP:Pyr PTS (periplasm), encoded by k141_257_34. MetaNetX MNXR101363.
- 3 H+ [periplasm] + L-Malate [periplasm] => 3 H+ [cytosol] + L-Malate [cytosol]. Malate transport via proton symport (3 H) (periplasm), encoded by k141_324_14. MetaNetX MNXR101371.
- D-Mannose [periplasm] + Phosphoenolpyruvate [cytosol] => D-Mannose 6-phosphate [cytosol] + Pyruvate [cytosol]. D-mannose transport via PEP:Pyr PTS (periplasm), encoded by k141_257_34. MetaNetX MNXR101401.
- Methanol [periplasm] <=> Methanol [cytosol]. Methanol reversible transport via diffusion (periplasm), spontaneous (no gene). Rhea 34871, 34872; MetaNetX MNXR101464.
- ATP [cytosol] + H2O [cytosol] + L-Methionine [periplasm] => ADP [cytosol] + H+ [cytosol] + L-Methionine [cytosol] + Phosphate [cytosol]. L-methionine transport via ABC system (periplasm), encoded by k141_175_98 or k141_202_20 or (k141_202_20 and k141_285_163) or (k141_202_20 and k141_285_164). Rhea 29779, 29780; MetaNetX MNXR101489.
- H+ [periplasm] + Magnesium [periplasm] => H+ [cytosol] + Magnesium [cytosol]. Magnesium transport in via proton symport (periplasm), encoded by k141_64_131. MetaNetX MNXR101553.
- ATP [cytosol] + H2O [cytosol] + Methanesulfonate [periplasm] => ADP [cytosol] + H+ [cytosol] + Methanesulfonate [cytosol] + Phosphate [cytosol]. Methanesulfonate transport via ABC system (periplasm), encoded by k141_265_1 or k141_323_15 or k141_66_38. MetaNetX MNXR101741.
- M-Xylene [periplasm] <=> M-Xylene [cytosol]. Passive diffusion, no gene assigned. MetaNetX MNXR101794.
- Nitrogen [periplasm] <=> Nitrogen [cytosol]. Nitrogen exchange, diffusion (periplasm), no gene assigned. MetaNetX MNXR101799.